AGORA 1.03 Aeromonas media WS: Tryptophan metabolism
Organism: Aeromonas media WS
13 reactions and 13 genes.

1. 5-Hydroxy-L-Tryptophan Decarboxy-Lyase, EC 4.1.1.28
   5-hydroxy-L-tryptophan + proton -> carbon dioxide + serotonin(1+)  (cytosol)
   Genes: g.239700.CDS.683

2. 5-Hydroxykynurenamine Decarboxy-Lyase, EC 4.1.1.28
   5-hydroxykynurenine + proton -> 5-Hydroxykynurenamine + carbon dioxide  (cytosol)
   Genes: g.239700.CDS.683

3. Acetyl Coenzyme A C-Acetyltransferase, EC 2.3.1.9
   2 Acetyl-CoA <-> Acetoacetyl-CoA + Coenzyme A  (cytosol)
   Genes: g.239700.CDS.26 or (g.239700.CDS.809 or g.239700.CDS.3020) or (g.239700.CDS.3020 or g.239700.CDS.809)

4. anthranilate synthase, EC 4.1.3.27
   chorismate + L-glutamine -> anthranilate + L-glutamate(1-) + proton + pyruvate  (cytosol)
   Genes: (g.239700.CDS.4082 and g.239700.CDS.4204) or g.239700.CDS.1030

5. anthranilate phosphoribosyltransferase, EC 2.4.2.18
   anthranilate + 5-Phospho-alpha-D-ribose 1-diphosphate -> Diphosphate + N-(5-Phospho-D-ribosyl)anthranilate  (cytosol)
   Genes: g.239700.CDS.4167

6. phosphoribosylanthranilate isomerase, EC 5.3.1.24
   N-(5-Phospho-D-ribosyl)anthranilate <-> 1-(2-Carboxyphenylamino)-1-deoxy-D-ribulose 5-phosphate  (cytosol)
   Genes: g.239700.CDS.3968

7. indole-3-glycerol-phosphate synthase, EC 4.1.1.48
   1-(2-Carboxyphenylamino)-1-deoxy-D-ribulose 5-phosphate + proton -> C-(3-Indolyl)-glycerol 3-phosphate + carbon dioxide + Water  (cytosol)
   Genes: g.239700.CDS.3968

8. tryptophan synthase (indoleglycerol phosphate), EC 4.2.1.20
   C-(3-Indolyl)-glycerol 3-phosphate + L-serine -> Glyceraldehyde 3-phosphate + Water + L-tryptophan  (cytosol)
   Genes: (g.239700.CDS.3930 and g.239700.CDS.4002) or g.239700.CDS.1926

9. L-Tryptophan Decarboxy-Lyase, EC 4.1.1.28
   proton + L-tryptophan -> carbon dioxide + tryptaminium  (cytosol)
   Genes: g.239700.CDS.683

10. Tryptophanase (L-tryptophan) irreversible
   Water + L-tryptophan -> Indole + Ammonium + pyruvate  (cytosol)
   Genes: g.239700.CDS.2250

11. tryptophan synthase (indole), EC 4.2.1.122, 4.2.1.20
   Indole + L-serine -> Water + L-tryptophan  (cytosol)
   Genes: (g.239700.CDS.3930 and g.239700.CDS.4002) or g.239700.CDS.1926

12. tryptophan synthase (indoleglycerol phosphate), EC 4.1.2.8, 4.2.1.20
   C-(3-Indolyl)-glycerol 3-phosphate -> Glyceraldehyde 3-phosphate + Indole  (cytosol)
   Genes: (g.239700.CDS.3930 and g.239700.CDS.4002) or g.239700.CDS.1926

13. anthranilate synthase 2, EC 4.1.3.27
   chorismate + Ammonium -> anthranilate + Water + proton + pyruvate  (cytosol)
   Genes: (g.239700.CDS.4204 and g.239700.CDS.4082) or g.239700.CDS.1030

Genes: g.239700.CDS.683, g.239700.CDS.26, g.239700.CDS.809, g.239700.CDS.3020, g.239700.CDS.4167, g.239700.CDS.4082, g.239700.CDS.4204, g.239700.CDS.1030, g.239700.CDS.3968, g.239700.CDS.2250, g.239700.CDS.3930, g.239700.CDS.4002, g.239700.CDS.1926